Nitrogen cycle - Limosilactobacillus fermentum CECT 5716
KEGG pathway lfr01310
Organism: Limosilactobacillus fermentum CECT 5716 (Prokaryotes > Bacteria > Bacilli > Limosilactobacillus)
Derived from the reference map by orthology, which does not show that the pathway is active here.
Class: Pathway map

[Reactions]
Nitric oxide => Nitrous oxide. 2 Nitric oxide + 2 Ferrocytochrome c + 2 H+ <=> Nitrous oxide + 2 Ferricytochrome c + H2O (R00294, EC 1.7.2.5). Catalysed by nitric oxide reductase subunit B: LC40_1039.
Nitrate => Nitrite. Nitrite + Acceptor + H2O <=> Nitrate + Reduced acceptor (R00798, EC 1.7.99.-). Catalysed by nitrate reductase / nitrite oxidoreductase, alpha subunit: LC40_0690; nitrate reductase / nitrite oxidoreductase, beta subunit: LC40_0689.
Nitrate => Nitrite. Nitrate + Hydroquinone <=> Nitrite + Quinone + H2O (R09497, EC 1.7.5.1). Catalysed by nitrate reductase / nitrite oxidoreductase, alpha subunit: LC40_0690; nitrate reductase / nitrite oxidoreductase, beta subunit: LC40_0689.
